De Novo Triacylglycerol Biosynthesis TG(22:0/12:0/i-20:0) (SMP0102461, PW103501)

Organism: Mus musculus
Category: Metabolite Pathway / Metabolic
Propagated by homology from SMP0036041

Summary
A triglyceride (TG, triacylglycerol, TAG, or triacylglyceride) is an ester derived from glycerol and three fatty acids. Triglycerides are the main constituents of body fat in humans and other animals, as well as vegetable fat. They are also present in the blood to enable the bidirectional transference of adipose fat and blood glucose from the liver, and are a major component of human skin oils (Wikipedia). De novo biosynthesis of triglycerides is also known as the phosphatidic acid pathway, and it is mainly associated with the liver and adipose tissue. All membrane-localized enzymes are coloured dark green in the image. First, dihydroxyacetone phosphate (or glycerone phosphate) from glycolysis is used by the cytosolic enzyme glycerol-3-phosphate dehydrogenase [NAD(+)] to synthesize sn-glycerol 3-phosphate. Second, the mitochondrial outer membrane enzyme glycerol-3-phosphate acyltransferase esterifies an acyl-group to the sn-1 position of sn-glycerol 3-phosphate to form 1-acyl-sn-glycerol 3-phosphate (lysophosphatidic acid or LPA). The next three steps are localized to the endoplasmic reticulum membrane. The enzyme 1-acyl-sn-glycerol-3-phosphate acyltransferase converts LPA into phosphatidic acid (1,2-diacyl-sn-glycerol 3-phosphate) by esterifying an acyl-group to the sn-2 position of the glycerol backbone. Next, magnesium-dependent phosphatidate phosphatase catalyzes the conversion of phosphatidic acid into diacylglycerol. Last, the enzyme diacylglycerol O-acyltransferase synthesizes triacylglycerol from diacylglycerol and a fatty acyl-CoA.

Proteins
Diacylglycerol O-acyltransferase 1 (Dgat1, Q9Z2A7); Glycerol-3-phosphate acyltransferase 1, mitochondrial (Gpam, Q61586); Phosphatidate phosphatase LPIN1 (Lpin1, Q91ZP3); 1-acyl-sn-glycerol-3-phosphate acyltransferase beta (Agpat2, Q8K3K7); Glycerol-3-phosphate dehydrogenase [NAD(+)], cytoplasmic (Gpd1, P13707)

Metabolites
Coenzyme A; DG(22:0/12:0/0:0); Dihydroxyacetone phosphate; Docosanoyl-CoA; Glycerol 3-phosphate; Hydrogen Ion; Isoeicosanoyl-CoA; LPA(22:0/0:0); Lauroyl-CoA; NAD; NADH; PA(22:0/12:0); Phosphate; TG(22:0/12:0/i-20:0); Water

Reactions
1. NADH + Dihydroxyacetone phosphate + Hydrogen Ion => NAD + Glycerol 3-phosphate; catalysed by Glycerol-3-phosphate dehydrogenase [NAD(+)], cytoplasmic (Gpd1)
2. Docosanoyl-CoA + Glycerol 3-phosphate => Coenzyme A + LPA(22:0/0:0); catalysed by Glycerol-3-phosphate acyltransferase 1, mitochondrial (Gpam)
3. Transport: LPA(22:0/0:0) [Mitochondrial Outer Membrane] => LPA(22:0/0:0) [Endoplasmic Reticulum Membrane]
4. Lauroyl-CoA + LPA(22:0/0:0) => Coenzyme A + PA(22:0/12:0); catalysed by 1-acyl-sn-glycerol-3-phosphate acyltransferase beta (Agpat2)
5. Water + PA(22:0/12:0) => DG(22:0/12:0/0:0) + Phosphate; catalysed by Phosphatidate phosphatase LPIN1 (Lpin1)
6. DG(22:0/12:0/0:0) + Isoeicosanoyl-CoA => Coenzyme A + TG(22:0/12:0/i-20:0); catalysed by Diacylglycerol O-acyltransferase 1 (Dgat1)

Linked pathways
Glycolysis via Dihydroxyacetone phosphate

References
PMID 8944226, PMID 3027100, PMID 3755721, PMID 3015943, PMID 11792863, PMID 11138012, PMID 16141072